Amino sugar and nucleotide sugar metabolism in Prevotella sp. CAG:604
Subsystem of 1262932.0 (lanl/friendlyNets), a genome-scale metabolic model of Prevotella sp. CAG:604. It holds 10 reactions and 7 genes.
The model file names no subsystems; reactions are grouped by the subsystem or pathway that their identifiers have in BiGG, VMH, KEGG or MetaCyc, so a group may be only a fragment of its pathway.

1. UDP-N-acetylmuramate:NADP+ oxidoreductase, EC 1.1.1.158, 1.3.1.98
   NADP + UDP-MurNAc <-> UDP-N-acetylglucosamine enolpyruvate + NADPH + H+  (cytosol)
   Genes: CDA56632.1

2. D-Glucosamine 1-phosphate 1,6-phosphomutase, EC 5.4.2.10
   D-Glucosamine1-phosphate <-> D-Glucosamine phosphate  (cytosol)
   Genes: CDA57597.1

3. D-glucosamine-6-phosphate aminohydrolase (ketol isomerizing), EC 3.5.99.6
   D-Glucosamine phosphate + H2O -> NH3 + D-fructose-6-phosphate  (cytosol)
   Genes: CDA55132.1 or CDA55135.1

4. N-Acetyl-D-glucosamine-6-phosphate amidohydrolase, EC 3.5.1.25
   Acetate + D-Glucosamine phosphate -> H2O + N-Acetyl-D-glucosamine 6-phosphate  (cytosol)

5. N-Acetyl-D-glucosamine 1-phosphate 1,6-phosphomutase, EC 5.4.2.3
   N-Acetyl-D-glucosamine 6-phosphate -> N-Acetyl-D-glucosamine1-phosphate  (cytosol)

6. UTP:N-acetyl-alpha-D-glucosamine-1-phosphate uridylyltransferase, EC 2.7.7.23
   UTP + N-Acetyl-D-glucosamine1-phosphate -> PPi + UDP-N-acetylglucosamine  (cytosol)

7. UDP-N-acetyl-D-glucosamine 2-epimerase, EC 3.2.1.183, 5.1.3.14
   H2O + UDP-N-acetylglucosamine -> N-Acetyl-D-mannosamine + UDP  (cytosol)
   Genes: CDA58002.1 or CDA57023.1

8. UDP-N-acetyl-D-glucosamine 2-epimerase, EC 5.1.3.14
   UDP-N-acetylglucosamine <-> UDP-N-acetyl-D-mannosamine  (cytosol)
   Genes: CDA58002.1 or CDA57023.1

9. Phosphoenolpyruvate:UDP-N-acetyl-D-glucosamine 1-carboxyvinyl-transferase, EC 2.5.1.7
   UDP-N-acetylglucosamine + Phosphoenolpyruvate -> Phosphate + UDP-N-acetylglucosamine enolpyruvate  (cytosol)
   Genes: CDA53538.1

10. Acetyl-CoA:D-glucosamine-1-phosphate N-acetyltransferase, EC 2.3.1.157
   Acetyl-CoA + D-Glucosamine1-phosphate -> CoA + H+ + N-Acetyl-D-glucosamine1-phosphate  (cytosol)